Glycerolipid metabolism in Streptococcus suis BM407
Subsystem of 568814.3 (emmamglass/Bacterial_Pathogens_GENRE_Database), a genome-scale metabolic model of Streptococcus suis BM407. It holds 12 reactions and 22 genes.
The model file names no subsystems; reactions are grouped by the subsystem or pathway that their identifiers have in BiGG, VMH, KEGG or MetaCyc, so a group may be only a fragment of its pathway.
Gene identifiers with a prefix, such as ssb:SSUBM407_0162, appear to be sequence matches in KEGG and can belong to other species.

1. Digalactosyl-diacylglycerol galactohydrolase, EC 3.2.1.22
   2,3-Di-O-acyl-1-O-(6-O-alpha-D-galactosyl-beta-D-galactosyl)-D- glycerol + H2O <-> MGDG + alpha-D-Galactose  (cytosol)
   Genes: ssb:SSUBM407_0162 or ssb:SSUBM407_1450

2. Acyl-Coa:1,2-Diacyl-Sn-Glycerol O-Acyltransferase, EC 2.3.1.20
   Triglyceride + CoA <-> 1,2-Diacyl-sn-glycerol + Acyl-CoA  (cytosol)
   Genes: gav:C5O27_09230 or rhb:NY08_4045

3. UDPglucose:1,2-diacylglycerol 3-D-glucosyltransferase, EC 2.4.1.157, 2.4.1.336
   UDP-glucose + 1,2-Diacyl-sn-glycerol <-> Glcbeta1->3acyl2Gro + UDP  (cytosol)
   Genes: taci:TDSAC_0171 or mpz:Marpi_0366 or mko:MKLM6_1824

4. Diglucosyl diacylglycerol synthase, EC 2.4.1.-, 2.4.1.315
   UDP-glucose + Glcbeta1->3acyl2Gro <-> Diglucosyl-diacylglycerol + UDP  (cytosol)
   Genes: mko:MKLM6_1824

5. Phosphatidylglycerol:Membrane-Derived-Oligosaccharide-D-Glucose Glycerophosphotransferase, EC 2.7.8.20
   Phosphatidylglycerol + Diglucosyl-diacylglycerol <-> Glycerophosphoglycoglycerolipid + 1,2-Diacyl-sn-glycerol  (cytosol)
   Genes: ssb:SSUBM407_0687 or cce:Ccel_3207 or ehl:EHLA_0222 or orn:DV701_17895

6. ATP:1,2-diacylglycerol 3-phosphotransferase, EC 2.7.1.107
   ATP + 1,2-Diacyl-sn-glycerol <-> ADP + H+ + 1,2-diacyl-sn-glycerol 3-phosphate  (cytosol)
   Genes: ssb:SSUBM407_0765 or apr:Apre_0330 or bcoh:BC6307_11550

7. Acyl-Coa:1-Acyl-Sn-Glycerol-3-Phosphate 2-O-Acyltransferase, EC 2.3.1.51
   1,2-diacyl-sn-glycerol 3-phosphate + CoA + 2 H+ <-> 1-Acyl-sn-glycerol 3-phosphate + Acyl-CoA  (cytosol)
   Genes: ssb:SSUBM407_1215

8. acyl-CoA:sn-glycerol-3-phosphate 1-O-acyltransferase, EC 2.3.1.15
   H+ + Glycerol-3-phosphate + Acyl-CoA <-> CoA + 1-Acyl-sn-glycerol 3-phosphate  (cytosol)
   Genes: ssb:SSUBM407_1124 or ssb:SSUBM407_0023

9. Glycerol:Nad+ 2-Oxidoreductase, EC 1.1.1.6
   NAD + Glycerol <-> NADH + H+ + Glycerone  (cytosol)
   Genes: ssb:SSUBM407_1162 or ssb:SSUBM407_1161

10. ATP:glycerone phosphotransferase, EC 2.7.1.29
   ATP + Glycerone <-> ADP + H+ + Glycerone-phosphate  (cytosol)
   Genes: llc:LACR_0250

11. ATP:glycerol 3-phosphotransferase, EC 2.7.1.30
   ATP + Glycerol <-> ADP + H+ + Glycerol-3-phosphate  (cytosol)
   Genes: ssb:SSUBM407_1156

12. Sn-Glycerol-3-Phosphate Phosphohydrolase, EC 3.1.3.21
   Glycerol-3-phosphate + H2O -> Glycerol + Phosphate  (cytosol)
   Genes: apak:AP3564_14910